Pathway: O-Antigen nucleotide sugar biosynthesis - Haloplanus rubicundus CBA1113
KEGG pathway haj00541
Organism: Haloplanus rubicundus CBA1113 (Prokaryotes > Archaea > Methanobacteriota > Haloplanus)
Projected from a reference pathway through KEGG orthologs, so not all of it need apply to this organism.
Class: Metabolism > Glycan biosynthesis and metabolism

UDP-ManNAcA biosynthesis, UDP-GlcNAc => UDP-ManNAcA (module M01014, complete in this genome):
1. UDP-N-acetyl-alpha-D-glucosamine <=> UDP-N-acetyl-D-mannosamine (R00420, EC 5.1.3.14). Catalysed by UDP-N-acetylglucosamine 2-epimerase (non-hydrolysing): DU500_07490.
2. UDP-N-acetyl-D-mannosamine => UDP-N-acetyl-D-mannosaminouronate. UDP-N-acetyl-D-mannosamine + 2 NAD+ + H2O <=> UDP-N-acetyl-D-mannosaminouronate + 2 NADH + 2 H+ (R03317, EC 1.1.1.336). Catalysed by UDP-N-acetyl-D-mannosaminuronic acid dehydrogenase: DU500_07495.

Further reactions:
  UDP-glucose => UDP-glucuronate. UDP-glucose + H2O + 2 NAD+ <=> UDP-glucuronate + 2 NADH + 2 H+ (R00286, EC 1.1.1.22). Catalysed by UDPglucose 6-dehydrogenase: DU500_15325.
  D-Glucose 1-phosphate => dTDP-glucose. dTTP + D-Glucose 1-phosphate <=> Diphosphate + dTDP-glucose (R02328, EC 2.7.7.24). Catalysed by glucose-1-phosphate thymidylyltransferase: DU500_07480, DU500_07875, DU500_11820, DU500_15330, DU500_15460; UDP-N-acetylglucosamine diphosphorylase / glucose-1-phosphate thymidylyltransferase / UDP-N-acetylgalactosamine diphosphorylase / glucosamine-1-phosphate N-acetyltransferase / galactosamine-1-phosphate N-acetyltransferase: DU500_07420, DU500_15345.
  D-Mannose 1-phosphate <=> GDP-mannose. GTP + D-Mannose 1-phosphate <=> Diphosphate + GDP-mannose (R00885, EC 2.7.7.13). Catalysed by mannose-1-phosphate guanylyltransferase: DU500_06825.
  N-Acetyl-alpha-D-glucosamine 1-phosphate => UDP-N-acetyl-alpha-D-glucosamine. UTP + N-Acetyl-alpha-D-glucosamine 1-phosphate <=> Diphosphate + UDP-N-acetyl-alpha-D-glucosamine (R00416, EC 2.7.7.23). Catalysed by UDP-N-acetylglucosamine diphosphorylase / glucose-1-phosphate thymidylyltransferase / UDP-N-acetylgalactosamine diphosphorylase / glucosamine-1-phosphate N-acetyltransferase / galactosamine-1-phosphate N-acetyltransferase: DU500_07420, DU500_15345.

Modules complete in this genome:
  UDP-ManNAcA biosynthesis, UDP-GlcNAc => UDP-ManNAcA (M01014)
